target_model_Cluster23_nrps_ladderane (kaist-sbml/gem): Cell Envelope Biosynthesis (part 1 of 3)
Organism: an organism or community that the file does not name
232 reactions and 86 genes.

reaction | equation | compartment | EC | gene rule | PMID
3OAR40: 3-oxoacyl-[acyl-carrier-protein] reductase (n-C4:0) | H+ + NADPH + Acetoacetyl-ACP ⇌ NADP+ + (3R)-3-Hydroxyacyl-[acyl-carrier protein] | cytoplasm | 1.1.1.100 | SVEN_RS05880 or SVEN_RS07770 or SVEN_RS07105 or SVEN_RS04390 or SVEN_RS30945 or SVEN_RS29680 or SVEN_RS08140 or SVEN_RS07770 or SVEN_RS08135 or SVEN_RS07105 or SVEN_RS09815 or SVEN_RS04390 or SVEN_RS14785 or SVEN_RS30945 or SVEN_RS09090 or SVEN_RS10985 or SVEN_RS02390 or SVEN_RS29170 or SVEN_RS26830 or SVEN_RS30320 or SVEN_RS07245 or SVEN_RS29625 or SVEN_RS24335 or SVEN_RS20315 or SVEN_RS04390 or SVEN_RS10985 or SVEN_RS02390 or SVEN_RS30320 | -
3OAS50: 3-oxoacyl-[acyl-carrier-protein] synthase (n-C5:0) | H+ + Malonyl-[acyl-carrier protein] + Propionyl-ACP (n-C3:0ACP) → CO2 + acyl carrier protein + 3-Oxopentanoyl-[acyl-carrier protein] | cytoplasm | - | SVEN_RS10855 or SVEN_RS30915 or SVEN_RS33660 or SVEN_RS30710 or SVEN_RS10855 or SVEN_RS33655 or SVEN_RS30915 or SVEN_RS29670 or SVEN_RS33660 or SVEN_RS29650 or SVEN_RS30710 | -
3OAR50: 3-oxoacyl-[acyl-carrier-protein] reductase (n-C5:0) | H+ + NADPH + 3-Oxopentanoyl-[acyl-carrier protein] ⇌ (R)-3-Hydroxypentanoyl-[acyl-carrier protein] + NADP+ | cytoplasm | - | SVEN_RS05880 or SVEN_RS07770 or SVEN_RS07105 or SVEN_RS04390 or SVEN_RS30945 or SVEN_RS29680 or SVEN_RS08140 or SVEN_RS07770 or SVEN_RS08135 or SVEN_RS07105 or SVEN_RS09815 or SVEN_RS04390 or SVEN_RS14785 or SVEN_RS30945 or SVEN_RS09090 or SVEN_RS10985 or SVEN_RS02390 or SVEN_RS29170 or SVEN_RS26830 or SVEN_RS30320 or SVEN_RS07245 or SVEN_RS29625 or SVEN_RS24335 or SVEN_RS20315 or SVEN_RS04390 or SVEN_RS10985 or SVEN_RS02390 or SVEN_RS30320 | -
3HAD50: 3-hydroxyacyl-[acyl-carrier-protein] dehydratase (n-C5:0) | (R)-3-Hydroxypentanoyl-[acyl-carrier protein] → trans-pent-2-enoyl-[acyl-carrier protein] + H2O | cytoplasm | - | - | -
EAR50x: enoyl-[acyl-carrier-protein] reductase (NADH) (n-C5:0) | NADH + trans-pent-2-enoyl-[acyl-carrier protein] + H+ → NAD+ + Pentanoyl-ACP (n-C5:0ACP) | cytoplasm | - | SVEN_RS07100 or SVEN_RS30705 | -
3OAS70: 3-oxoacyl-[acyl-carrier-protein] synthase (n-C7:0) | H+ + Malonyl-[acyl-carrier protein] + Pentanoyl-ACP (n-C5:0ACP) → 3-Oxoheptanoyl-[acyl-carrier protein] + CO2 + acyl carrier protein | cytoplasm | - | SVEN_RS10855 or SVEN_RS30915 or SVEN_RS33660 or SVEN_RS30710 or SVEN_RS10855 or SVEN_RS33655 or SVEN_RS30915 or SVEN_RS29670 or SVEN_RS33660 or SVEN_RS29650 or SVEN_RS30710 | -
3OAR70: 3-oxoacyl-[acyl-carrier-protein] reductase (n-C7:0) | 3-Oxoheptanoyl-[acyl-carrier protein] + NADPH + H+ ⇌ (R)-3-Hydroxyheptanoyl-[acyl-carrier protein] + NADP+ | cytoplasm | - | SVEN_RS05880 or SVEN_RS07770 or SVEN_RS07105 or SVEN_RS04390 or SVEN_RS30945 or SVEN_RS29680 or SVEN_RS08140 or SVEN_RS07770 or SVEN_RS08135 or SVEN_RS07105 or SVEN_RS09815 or SVEN_RS04390 or SVEN_RS14785 or SVEN_RS30945 or SVEN_RS09090 or SVEN_RS10985 or SVEN_RS02390 or SVEN_RS29170 or SVEN_RS26830 or SVEN_RS30320 or SVEN_RS07245 or SVEN_RS29625 or SVEN_RS24335 or SVEN_RS20315 or SVEN_RS04390 or SVEN_RS10985 or SVEN_RS02390 or SVEN_RS30320 | -
3HAD70: 3-hydroxyacyl-[acyl-carrier-protein] dehydratase (n-C7:0) | (R)-3-Hydroxyheptanoyl-[acyl-carrier protein] → trans-hep-2-enoyl-[acyl-carrier protein] + H2O | cytoplasm | - | - | -
EAR70x: enoyl-[acyl-carrier-protein] reductase (NADH) (n-C7:0) | H+ + NADH + trans-hep-2-enoyl-[acyl-carrier protein] → Heptanoyl-ACP (n-C7:0ACP) + NAD+ | cytoplasm | - | SVEN_RS07100 or SVEN_RS30705 | -
3OAS90: 3-oxoacyl-[acyl-carrier-protein] synthase (n-C9:0) | H+ + Malonyl-[acyl-carrier protein] + Heptanoyl-ACP (n-C7:0ACP) → CO2 + acyl carrier protein + 3-Oxononanoyl-[acyl-carrier protein] | cytoplasm | - | SVEN_RS10855 or SVEN_RS30915 or SVEN_RS33660 or SVEN_RS30710 or SVEN_RS10855 or SVEN_RS33655 or SVEN_RS30915 or SVEN_RS29670 or SVEN_RS33660 or SVEN_RS29650 or SVEN_RS30710 | -
3OAR90: 3-oxoacyl-[acyl-carrier-protein] reductase (n-C9:0) | H+ + NADPH + 3-Oxononanoyl-[acyl-carrier protein] ⇌ (R)-3-Hydroxynonanoyl-[acyl-carrier protein] + NADP+ | cytoplasm | - | SVEN_RS05880 or SVEN_RS07770 or SVEN_RS07105 or SVEN_RS04390 or SVEN_RS30945 or SVEN_RS29680 or SVEN_RS08140 or SVEN_RS07770 or SVEN_RS08135 or SVEN_RS07105 or SVEN_RS09815 or SVEN_RS04390 or SVEN_RS14785 or SVEN_RS30945 or SVEN_RS09090 or SVEN_RS10985 or SVEN_RS02390 or SVEN_RS29170 or SVEN_RS26830 or SVEN_RS30320 or SVEN_RS07245 or SVEN_RS29625 or SVEN_RS24335 or SVEN_RS20315 or SVEN_RS04390 or SVEN_RS10985 or SVEN_RS02390 or SVEN_RS30320 | -
3HAD90: 3-hydroxyacyl-[acyl-carrier-protein] dehydratase (n-C9:0) | (R)-3-Hydroxynonanoyl-[acyl-carrier protein] → H2O + trans-non-2-enoyl-[acyl-carrier protein] | cytoplasm | - | - | -
EAR90x: enoyl-[acyl-carrier-protein] reductase (NADH) (n-C9:0) | NADH + trans-non-2-enoyl-[acyl-carrier protein] + H+ → NAD+ + Nonanoyl-ACP (n-C9:0ACP) | cytoplasm | - | SVEN_RS07100 or SVEN_RS30705 | -
3OAS110: 3-oxoacyl-[acyl-carrier-protein] synthase (n-C11:0) | H+ + Malonyl-[acyl-carrier protein] + Nonanoyl-ACP (n-C9:0ACP) → CO2 + 3-Oxoundecanoyl-[acyl-carrier protein] + acyl carrier protein | cytoplasm | - | SVEN_RS10855 or SVEN_RS30915 or SVEN_RS33660 or SVEN_RS30710 or SVEN_RS10855 or SVEN_RS33655 or SVEN_RS30915 or SVEN_RS29670 or SVEN_RS33660 or SVEN_RS29650 or SVEN_RS30710 | -
3OAR110: 3-oxoacyl-[acyl-carrier-protein] reductase (n-C11:0) | 3-Oxoundecanoyl-[acyl-carrier protein] + NADPH + H+ ⇌ NADP+ + (R)-3-Hydroxyundecanoyl-[acyl-carrier protein] | cytoplasm | - | SVEN_RS05880 or SVEN_RS07770 or SVEN_RS07105 or SVEN_RS04390 or SVEN_RS30945 or SVEN_RS29680 or SVEN_RS08140 or SVEN_RS07770 or SVEN_RS08135 or SVEN_RS07105 or SVEN_RS09815 or SVEN_RS04390 or SVEN_RS14785 or SVEN_RS30945 or SVEN_RS09090 or SVEN_RS10985 or SVEN_RS02390 or SVEN_RS29170 or SVEN_RS26830 or SVEN_RS30320 or SVEN_RS07245 or SVEN_RS29625 or SVEN_RS24335 or SVEN_RS20315 or SVEN_RS04390 or SVEN_RS10985 or SVEN_RS02390 or SVEN_RS30320 | -
3HAD110: 3-hydroxyacyl-[acyl-carrier-protein] dehydratase (n-C11:0) | (R)-3-Hydroxyundecanoyl-[acyl-carrier protein] → trans-undec-2-enoyl-[acyl-carrier protein] + H2O | cytoplasm | - | - | -
EAR110x: enoyl-[acyl-carrier-protein] reductase (NADH) (n-C11:0) | H+ + NADH + trans-undec-2-enoyl-[acyl-carrier protein] → NAD+ + Undecanoyl-ACP (n-C11:0ACP) | cytoplasm | - | SVEN_RS07100 or SVEN_RS30705 | -
3OAS130: 3-oxoacyl-[acyl-carrier-protein] synthase (n-C13:0) | H+ + Malonyl-[acyl-carrier protein] + Undecanoyl-ACP (n-C11:0ACP) → CO2 + 3-Oxotridecanoyl-[acyl-carrier protein] + acyl carrier protein | cytoplasm | - | SVEN_RS10855 or SVEN_RS30915 or SVEN_RS33660 or SVEN_RS30710 or SVEN_RS10855 or SVEN_RS33655 or SVEN_RS30915 or SVEN_RS29670 or SVEN_RS33660 or SVEN_RS29650 or SVEN_RS30710 | -
3OAR130: 3-oxoacyl-[acyl-carrier-protein] reductase (n-C13:0) | 3-Oxotridecanoyl-[acyl-carrier protein] + NADPH + H+ ⇌ NADP+ + (R)-3-Hydroxytridecanoyl-[acyl-carrier protein] | cytoplasm | - | SVEN_RS05880 or SVEN_RS07770 or SVEN_RS07105 or SVEN_RS04390 or SVEN_RS30945 or SVEN_RS29680 or SVEN_RS08140 or SVEN_RS07770 or SVEN_RS08135 or SVEN_RS07105 or SVEN_RS09815 or SVEN_RS04390 or SVEN_RS14785 or SVEN_RS30945 or SVEN_RS09090 or SVEN_RS10985 or SVEN_RS02390 or SVEN_RS29170 or SVEN_RS26830 or SVEN_RS30320 or SVEN_RS07245 or SVEN_RS29625 or SVEN_RS24335 or SVEN_RS20315 or SVEN_RS04390 or SVEN_RS10985 or SVEN_RS02390 or SVEN_RS30320 | -
3HAD130: 3-hydroxyacyl-[acyl-carrier-protein] dehydratase (n-C13:0) | (R)-3-Hydroxytridecanoyl-[acyl-carrier protein] → trans-tridec-2-enoyl-[acyl-carrier protein] + H2O | cytoplasm | - | - | -
EAR130x: enoyl-[acyl-carrier-protein] reductase (NADH) (n-C13:0) | H+ + NADH + trans-tridec-2-enoyl-[acyl-carrier protein] → NAD+ + Tridecanoyl-ACP (n-C13:0ACP) | cytoplasm | - | SVEN_RS07100 or SVEN_RS30705 | -
3OAS150: 3-oxoacyl-[acyl-carrier-protein] synthase (n-C15:0) | H+ + Malonyl-[acyl-carrier protein] + Tridecanoyl-ACP (n-C13:0ACP) → acyl carrier protein + 3-Oxopentadecanoyl-[acyl-carrier protein] + CO2 | cytoplasm | - | SVEN_RS10855 or SVEN_RS30915 or SVEN_RS33660 or SVEN_RS30710 or SVEN_RS10855 or SVEN_RS33655 or SVEN_RS30915 or SVEN_RS29670 or SVEN_RS33660 or SVEN_RS29650 or SVEN_RS30710 | -
3OAR150: 3-oxoacyl-[acyl-carrier-protein] reductase (n-C15:0) | H+ + NADPH + 3-Oxopentadecanoyl-[acyl-carrier protein] ⇌ (R)-3-Hydroxypentadecanoyl-[acyl-carrier protein] + NADP+ | cytoplasm | - | SVEN_RS05880 or SVEN_RS07770 or SVEN_RS07105 or SVEN_RS04390 or SVEN_RS30945 or SVEN_RS29680 or SVEN_RS08140 or SVEN_RS07770 or SVEN_RS08135 or SVEN_RS07105 or SVEN_RS09815 or SVEN_RS04390 or SVEN_RS14785 or SVEN_RS30945 or SVEN_RS09090 or SVEN_RS10985 or SVEN_RS02390 or SVEN_RS29170 or SVEN_RS26830 or SVEN_RS30320 or SVEN_RS07245 or SVEN_RS29625 or SVEN_RS24335 or SVEN_RS20315 or SVEN_RS04390 or SVEN_RS10985 or SVEN_RS02390 or SVEN_RS30320 | -
3HAD150: 3-hydroxyacyl-[acyl-carrier-protein] dehydratase (n-C15:0) | (R)-3-Hydroxypentadecanoyl-[acyl-carrier protein] → trans-pentadec-2-enoyl-[acyl-carrier protein] + H2O | cytoplasm | - | - | -
EAR150x: enoyl-[acyl-carrier-protein] reductase (NADH) (n-C15:0) | NADH + trans-pentadec-2-enoyl-[acyl-carrier protein] + H+ → NAD+ + Pentadecanoyl-ACP (n-C15:0ACP) | cytoplasm | - | SVEN_RS07100 or SVEN_RS30705 | -
3OAS170: 3-oxoacyl-[acyl-carrier-protein] synthase (n-C17:0) | H+ + Pentadecanoyl-ACP (n-C15:0ACP) + Malonyl-[acyl-carrier protein] → 3-Oxoheptadecanoyl-[acyl-carrier protein] + CO2 + acyl carrier protein | cytoplasm | - | SVEN_RS10855 or SVEN_RS30915 or SVEN_RS33660 or SVEN_RS30710 or SVEN_RS10855 or SVEN_RS33655 or SVEN_RS30915 or SVEN_RS29670 or SVEN_RS33660 or SVEN_RS29650 or SVEN_RS30710 | -
3OAR170: 3-oxoacyl-[acyl-carrier-protein] reductase (n-C17:0) | H+ + 3-Oxoheptadecanoyl-[acyl-carrier protein] + NADPH ⇌ (R)-3-Hydroxyheptadecanoyl-[acyl-carrier protein] + NADP+ | cytoplasm | - | SVEN_RS05880 or SVEN_RS07770 or SVEN_RS07105 or SVEN_RS04390 or SVEN_RS30945 or SVEN_RS29680 or SVEN_RS08140 or SVEN_RS07770 or SVEN_RS08135 or SVEN_RS07105 or SVEN_RS09815 or SVEN_RS04390 or SVEN_RS14785 or SVEN_RS30945 or SVEN_RS09090 or SVEN_RS10985 or SVEN_RS02390 or SVEN_RS29170 or SVEN_RS26830 or SVEN_RS30320 or SVEN_RS07245 or SVEN_RS29625 or SVEN_RS24335 or SVEN_RS20315 or SVEN_RS04390 or SVEN_RS10985 or SVEN_RS02390 or SVEN_RS30320 | -
EAR150y: enoyl-[acyl-carrier-protein] reductase (NADPH) (n-C15:0) | H+ + NADPH + trans-pentadec-2-enoyl-[acyl-carrier protein] → NADP+ + Pentadecanoyl-ACP (n-C15:0ACP) | cytoplasm | - | SVEN_RS07100 or SVEN_RS30705 | -
EAR130y: enoyl-[acyl-carrier-protein] reductase (NADPH) (n-C13:0) | H+ + NADPH + trans-tridec-2-enoyl-[acyl-carrier protein] → Tridecanoyl-ACP (n-C13:0ACP) + NADP+ | cytoplasm | - | SVEN_RS07100 or SVEN_RS30705 | -
EAR110y: enoyl-[acyl-carrier-protein] reductase (NADPH) (n-C11:0) | H+ + trans-undec-2-enoyl-[acyl-carrier protein] + NADPH → NADP+ + Undecanoyl-ACP (n-C11:0ACP) | cytoplasm | - | SVEN_RS07100 or SVEN_RS30705 | -
EAR90y: enoyl-[acyl-carrier-protein] reductase (NADPH) (n-C9:0) | H+ + trans-non-2-enoyl-[acyl-carrier protein] + NADPH → Nonanoyl-ACP (n-C9:0ACP) + NADP+ | cytoplasm | - | SVEN_RS07100 or SVEN_RS30705 | -
EAR70y: enoyl-[acyl-carrier-protein] reductase (NADPH) (n-C7:0) | H+ + trans-hep-2-enoyl-[acyl-carrier protein] + NADPH → NADP+ + Heptanoyl-ACP (n-C7:0ACP) | cytoplasm | - | SVEN_RS07100 or SVEN_RS30705 | -
EAR50y: enoyl-[acyl-carrier-protein] reductase (NADPH) (n-C5:0) | H+ + trans-pent-2-enoyl-[acyl-carrier protein] + NADPH → Pentanoyl-ACP (n-C5:0ACP) + NADP+ | cytoplasm | - | SVEN_RS07100 or SVEN_RS30705 | -
3OASai70: 3-oxoacyl-[acyl-carrier-protein] synthase (ante-iso-C7:0) | Malonyl-[acyl-carrier protein] + H+ + Ante-isovaleryl-ACP (ante-iso-C5:0ACP) → CO2 + 3-Oxoante-isoheptanoyl-[acyl-carrier protein] + acyl carrier protein | cytoplasm | - | SVEN_RS10855 or SVEN_RS30915 or SVEN_RS33660 or SVEN_RS30710 or SVEN_RS10855 or SVEN_RS33655 or SVEN_RS30915 or SVEN_RS29670 or SVEN_RS33660 or SVEN_RS29650 or SVEN_RS30710 | -
3OARai70: 3-oxoacyl-[acyl-carrier-protein] reductase (ante-iso-C7:0) | H+ + 3-Oxoante-isoheptanoyl-[acyl-carrier protein] + NADPH ⇌ (R)-3-Hydroxyante-isoheptanoyl-[acyl-carrier protein] + NADP+ | cytoplasm | - | SVEN_RS05880 or SVEN_RS07770 or SVEN_RS07105 or SVEN_RS04390 or SVEN_RS30945 or SVEN_RS29680 or SVEN_RS08140 or SVEN_RS07770 or SVEN_RS08135 or SVEN_RS07105 or SVEN_RS09815 or SVEN_RS04390 or SVEN_RS14785 or SVEN_RS30945 or SVEN_RS09090 or SVEN_RS10985 or SVEN_RS02390 or SVEN_RS29170 or SVEN_RS26830 or SVEN_RS30320 or SVEN_RS07245 or SVEN_RS29625 or SVEN_RS24335 or SVEN_RS20315 or SVEN_RS04390 or SVEN_RS10985 or SVEN_RS02390 or SVEN_RS30320 | -
3HADai70: 3-hydroxyacyl-[acyl-carrier-protein] dehydratase (ante-iso-C7:0) | (R)-3-Hydroxyante-isoheptanoyl-[acyl-carrier protein] → trans-ante-isohep-2-enoyl-[acyl-carrier protein] + H2O | cytoplasm | - | - | -
EARai70x: enoyl-[acyl-carrier-protein] reductase (NADH) (ante-iso-C7:0) | trans-ante-isohep-2-enoyl-[acyl-carrier protein] + NADH + H+ → NAD+ + Ante-isoheptanoyl-ACP (ante-iso-C7:0ACP) | cytoplasm | - | SVEN_RS07100 or SVEN_RS30705 | -
3OASai90: 3-oxoacyl-[acyl-carrier-protein] synthase (ante-iso-C9:0) | H+ + Ante-isoheptanoyl-ACP (ante-iso-C7:0ACP) + Malonyl-[acyl-carrier protein] → 3-Oxoante-isononanoyl-[acyl-carrier protein] + acyl carrier protein + CO2 | cytoplasm | - | SVEN_RS10855 or SVEN_RS30915 or SVEN_RS33660 or SVEN_RS30710 or SVEN_RS10855 or SVEN_RS33655 or SVEN_RS30915 or SVEN_RS29670 or SVEN_RS33660 or SVEN_RS29650 or SVEN_RS30710 | -
3OARai90: 3-oxoacyl-[acyl-carrier-protein] reductase (ante-iso-C9:0) | H+ + NADPH + 3-Oxoante-isononanoyl-[acyl-carrier protein] ⇌ NADP+ + (R)-3-Hydroxyante-isononanoyl-[acyl-carrier protein] | cytoplasm | - | SVEN_RS05880 or SVEN_RS07770 or SVEN_RS07105 or SVEN_RS04390 or SVEN_RS30945 or SVEN_RS29680 or SVEN_RS08140 or SVEN_RS07770 or SVEN_RS08135 or SVEN_RS07105 or SVEN_RS09815 or SVEN_RS04390 or SVEN_RS14785 or SVEN_RS30945 or SVEN_RS09090 or SVEN_RS10985 or SVEN_RS02390 or SVEN_RS29170 or SVEN_RS26830 or SVEN_RS30320 or SVEN_RS07245 or SVEN_RS29625 or SVEN_RS24335 or SVEN_RS20315 or SVEN_RS04390 or SVEN_RS10985 or SVEN_RS02390 or SVEN_RS30320 | -
3HADai90: 3-hydroxyacyl-[acyl-carrier-protein] dehydratase (ante-iso-C9:0) | (R)-3-Hydroxyante-isononanoyl-[acyl-carrier protein] → trans-ante-isonon-2-enoyl-[acyl-carrier protein] + H2O | cytoplasm | - | - | -
EARai90x: enoyl-[acyl-carrier-protein] reductase (NADH) (ante-iso-C9:0) | trans-ante-isonon-2-enoyl-[acyl-carrier protein] + H+ + NADH → NAD+ + Ante-isononanoyl-ACP (ante-iso-C9:0ACP) | cytoplasm | - | SVEN_RS07100 or SVEN_RS30705 | -
3OASai110: 3-oxoacyl-[acyl-carrier-protein] synthase (ante-iso-C11:0) | H+ + Malonyl-[acyl-carrier protein] + Ante-isononanoyl-ACP (ante-iso-C9:0ACP) → 3-Oxoante-isoundecanoyl-[acyl-carrier protein] + CO2 + acyl carrier protein | cytoplasm | - | SVEN_RS10855 or SVEN_RS30915 or SVEN_RS33660 or SVEN_RS30710 or SVEN_RS10855 or SVEN_RS33655 or SVEN_RS30915 or SVEN_RS29670 or SVEN_RS33660 or SVEN_RS29650 or SVEN_RS30710 | -
3OARai110: 3-oxoacyl-[acyl-carrier-protein] reductase (ante-iso-C11:0) | H+ + NADPH + 3-Oxoante-isoundecanoyl-[acyl-carrier protein] ⇌ NADP+ + (R)-3-Hydroxyante-isoundecanoyl-[acyl-carrier protein] | cytoplasm | - | SVEN_RS05880 or SVEN_RS07770 or SVEN_RS07105 or SVEN_RS04390 or SVEN_RS30945 or SVEN_RS29680 or SVEN_RS08140 or SVEN_RS07770 or SVEN_RS08135 or SVEN_RS07105 or SVEN_RS09815 or SVEN_RS04390 or SVEN_RS14785 or SVEN_RS30945 or SVEN_RS09090 or SVEN_RS10985 or SVEN_RS02390 or SVEN_RS29170 or SVEN_RS26830 or SVEN_RS30320 or SVEN_RS07245 or SVEN_RS29625 or SVEN_RS24335 or SVEN_RS20315 or SVEN_RS04390 or SVEN_RS10985 or SVEN_RS02390 or SVEN_RS30320 | -
3HADai110: 3-hydroxyacyl-[acyl-carrier-protein] dehydratase (ante-iso-C11:0) | (R)-3-Hydroxyante-isoundecanoyl-[acyl-carrier protein] → trans-ante-isoundec-2-enoyl-[acyl-carrier protein] + H2O | cytoplasm | - | - | -
EARai110x: enoyl-[acyl-carrier-protein] reductase (NADH) (ante-iso-C11:0) | H+ + NADH + trans-ante-isoundec-2-enoyl-[acyl-carrier protein] → NAD+ + Ante-isoundecanoyl-ACP (ante-iso-C11:0ACP) | cytoplasm | - | SVEN_RS07100 or SVEN_RS30705 | -
3OASai130: 3-oxoacyl-[acyl-carrier-protein] synthase (ante-iso-C13:0) | H+ + Malonyl-[acyl-carrier protein] + Ante-isoundecanoyl-ACP (ante-iso-C11:0ACP) → CO2 + acyl carrier protein + 3-Oxoante-isotridecanoyl-[acyl-carrier protein] | cytoplasm | - | SVEN_RS10855 or SVEN_RS30915 or SVEN_RS33660 or SVEN_RS30710 or SVEN_RS10855 or SVEN_RS33655 or SVEN_RS30915 or SVEN_RS29670 or SVEN_RS33660 or SVEN_RS29650 or SVEN_RS30710 | -
3OARai130: 3-oxoacyl-[acyl-carrier-protein] reductase (ante-iso-C13:0) | H+ + NADPH + 3-Oxoante-isotridecanoyl-[acyl-carrier protein] ⇌ NADP+ + (R)-3-Hydroxyante-isotridecanoyl-[acyl-carrier protein] | cytoplasm | - | SVEN_RS05880 or SVEN_RS07770 or SVEN_RS07105 or SVEN_RS04390 or SVEN_RS30945 or SVEN_RS29680 or SVEN_RS08140 or SVEN_RS07770 or SVEN_RS08135 or SVEN_RS07105 or SVEN_RS09815 or SVEN_RS04390 or SVEN_RS14785 or SVEN_RS30945 or SVEN_RS09090 or SVEN_RS10985 or SVEN_RS02390 or SVEN_RS29170 or SVEN_RS26830 or SVEN_RS30320 or SVEN_RS07245 or SVEN_RS29625 or SVEN_RS24335 or SVEN_RS20315 or SVEN_RS04390 or SVEN_RS10985 or SVEN_RS02390 or SVEN_RS30320 | -
3HADai130: 3-hydroxyacyl-[acyl-carrier-protein] dehydratase (ante-iso-C13:0) | (R)-3-Hydroxyante-isotridecanoyl-[acyl-carrier protein] → trans-ante-isotridec-2-enoyl-[acyl-carrier protein] + H2O | cytoplasm | - | - | -
EARai130x: enoyl-[acyl-carrier-protein] reductase (NADH) (ante-iso-C13:0) | NADH + trans-ante-isotridec-2-enoyl-[acyl-carrier protein] + H+ → Ante-isotridecanoyl-ACP (ante-iso-C13:0ACP) + NAD+ | cytoplasm | - | SVEN_RS07100 or SVEN_RS30705 | -
3OASai150: 3-oxoacyl-[acyl-carrier-protein] synthase (ante-iso-C15:0) | H+ + Malonyl-[acyl-carrier protein] + Ante-isotridecanoyl-ACP (ante-iso-C13:0ACP) → CO2 + acyl carrier protein + 3-Oxoante-isopentadecanoyl-[acyl-carrier protein] | cytoplasm | - | SVEN_RS10855 or SVEN_RS30915 or SVEN_RS33660 or SVEN_RS30710 or SVEN_RS10855 or SVEN_RS33655 or SVEN_RS30915 or SVEN_RS29670 or SVEN_RS33660 or SVEN_RS29650 or SVEN_RS30710 | -
3OARai150: 3-oxoacyl-[acyl-carrier-protein] reductase (ante-iso-C15:0) | H+ + NADPH + 3-Oxoante-isopentadecanoyl-[acyl-carrier protein] ⇌ (R)-3-Hydroxyante-isopentadecanoyl-[acyl-carrier protein] + NADP+ | cytoplasm | - | SVEN_RS05880 or SVEN_RS07770 or SVEN_RS07105 or SVEN_RS04390 or SVEN_RS30945 or SVEN_RS29680 or SVEN_RS08140 or SVEN_RS07770 or SVEN_RS08135 or SVEN_RS07105 or SVEN_RS09815 or SVEN_RS04390 or SVEN_RS14785 or SVEN_RS30945 or SVEN_RS09090 or SVEN_RS10985 or SVEN_RS02390 or SVEN_RS29170 or SVEN_RS26830 or SVEN_RS30320 or SVEN_RS07245 or SVEN_RS29625 or SVEN_RS24335 or SVEN_RS20315 or SVEN_RS04390 or SVEN_RS10985 or SVEN_RS02390 or SVEN_RS30320 | -
3HADai150: 3-hydroxyacyl-[acyl-carrier-protein] dehydratase (ante-iso-C15:0) | (R)-3-Hydroxyante-isopentadecanoyl-[acyl-carrier protein] → trans-ante-isopentadec-2-enoyl-[acyl-carrier protein] + H2O | cytoplasm | - | - | -
EARai150x: enoyl-[acyl-carrier-protein] reductase (NADH) (ante-iso-C15:0) | H+ + trans-ante-isopentadec-2-enoyl-[acyl-carrier protein] + NADH → NAD+ + Ante-isopentadecanoyl-ACP (ante-iso-C15:0ACP) | cytoplasm | - | SVEN_RS07100 or SVEN_RS30705 | -
3OASai170: 3-oxoacyl-[acyl-carrier-protein] synthase (ante-iso-C17:0) | H+ + Malonyl-[acyl-carrier protein] + Ante-isopentadecanoyl-ACP (ante-iso-C15:0ACP) → CO2 + acyl carrier protein + 3-Oxoante-isoheptadecanoyl-[acyl-carrier protein] | cytoplasm | - | SVEN_RS10855 or SVEN_RS30915 or SVEN_RS33660 or SVEN_RS30710 or SVEN_RS10855 or SVEN_RS33655 or SVEN_RS30915 or SVEN_RS29670 or SVEN_RS33660 or SVEN_RS29650 or SVEN_RS30710 | -
3OARai170: 3-oxoacyl-[acyl-carrier-protein] reductase (ante-iso-C17:0) | 3-Oxoante-isoheptadecanoyl-[acyl-carrier protein] + NADPH + H+ ⇌ NADP+ + (R)-3-Hydroxyante-isoheptadecanoyl-[acyl-carrier protein] | cytoplasm | - | SVEN_RS05880 or SVEN_RS07770 or SVEN_RS07105 or SVEN_RS04390 or SVEN_RS30945 or SVEN_RS29680 or SVEN_RS08140 or SVEN_RS07770 or SVEN_RS08135 or SVEN_RS07105 or SVEN_RS09815 or SVEN_RS04390 or SVEN_RS14785 or SVEN_RS30945 or SVEN_RS09090 or SVEN_RS10985 or SVEN_RS02390 or SVEN_RS29170 or SVEN_RS26830 or SVEN_RS30320 or SVEN_RS07245 or SVEN_RS29625 or SVEN_RS24335 or SVEN_RS20315 or SVEN_RS04390 or SVEN_RS10985 or SVEN_RS02390 or SVEN_RS30320 | -
3HADai170: 3-hydroxyacyl-[acyl-carrier-protein] dehydratase (ante-iso-C17:0) | (R)-3-Hydroxyante-isoheptadecanoyl-[acyl-carrier protein] → trans-ante-isoheptadec-2-enoyl-[acyl-carrier protein] + H2O | cytoplasm | - | - | -
EARai170x: enoyl-[acyl-carrier-protein] reductase (NADH) (ante-iso-C17:0) | trans-ante-isoheptadec-2-enoyl-[acyl-carrier protein] + NADH + H+ → NAD+ + Ante-isoheptadecanoyl-ACP (ante-iso-C17:0ACP) | cytoplasm | - | SVEN_RS07100 or SVEN_RS30705 | -
EARai170y: enoyl-[acyl-carrier-protein] reductase (NADPH) (ante-iso-C17:0) | H+ + NADPH + trans-ante-isoheptadec-2-enoyl-[acyl-carrier protein] → NADP+ + Ante-isoheptadecanoyl-ACP (ante-iso-C17:0ACP) | cytoplasm | - | SVEN_RS07100 or SVEN_RS30705 | -
EARai150y: enoyl-[acyl-carrier-protein] reductase (NADPH) (ante-iso-C15:0) | H+ + NADPH + trans-ante-isopentadec-2-enoyl-[acyl-carrier protein] → NADP+ + Ante-isopentadecanoyl-ACP (ante-iso-C15:0ACP) | cytoplasm | - | SVEN_RS07100 or SVEN_RS30705 | -
EARai130y: enoyl-[acyl-carrier-protein] reductase (NADPH) (ante-iso-C13:0) | H+ + trans-ante-isotridec-2-enoyl-[acyl-carrier protein] + NADPH → NADP+ + Ante-isotridecanoyl-ACP (ante-iso-C13:0ACP) | cytoplasm | - | SVEN_RS07100 or SVEN_RS30705 | -
EARai110y: enoyl-[acyl-carrier-protein] reductase (NADPH) (ante-iso-C11:0) | H+ + NADPH + trans-ante-isoundec-2-enoyl-[acyl-carrier protein] → NADP+ + Ante-isoundecanoyl-ACP (ante-iso-C11:0ACP) | cytoplasm | - | SVEN_RS07100 or SVEN_RS30705 | -
EARai90y: enoyl-[acyl-carrier-protein] reductase (NADPH) (ante-iso-C9:0) | trans-ante-isonon-2-enoyl-[acyl-carrier protein] + NADPH + H+ → Ante-isononanoyl-ACP (ante-iso-C9:0ACP) + NADP+ | cytoplasm | - | SVEN_RS07100 or SVEN_RS30705 | -
EARai70y: enoyl-[acyl-carrier-protein] reductase (NADPH) (ante-iso-C7:0) | trans-ante-isohep-2-enoyl-[acyl-carrier protein] + H+ + NADPH → Ante-isoheptanoyl-ACP (ante-iso-C7:0ACP) + NADP+ | cytoplasm | - | SVEN_RS07100 or SVEN_RS30705 | -
3OASi60: 3-oxoacyl-[acyl-carrier-protein] synthase (iso-C6:0) | H+ + Malonyl-[acyl-carrier protein] + Isobutyryl-ACP (iso-C4:0ACP) → 3-Oxoisohexanoyl-[acyl-carrier protein] + CO2 + acyl carrier protein | cytoplasm | - | SVEN_RS10855 or SVEN_RS30915 or SVEN_RS33660 or SVEN_RS30710 or SVEN_RS10855 or SVEN_RS33655 or SVEN_RS30915 or SVEN_RS29670 or SVEN_RS33660 or SVEN_RS29650 or SVEN_RS30710 | -
3OARi60: 3-oxoacyl-[acyl-carrier-protein] reductase (iso-C6:0) | 3-Oxoisohexanoyl-[acyl-carrier protein] + H+ + NADPH ⇌ NADP+ + (R)-3-Hydroxyisohexanoyl-[acyl-carrier protein] | cytoplasm | - | SVEN_RS05880 or SVEN_RS07770 or SVEN_RS07105 or SVEN_RS04390 or SVEN_RS30945 or SVEN_RS29680 or SVEN_RS08140 or SVEN_RS07770 or SVEN_RS08135 or SVEN_RS07105 or SVEN_RS09815 or SVEN_RS04390 or SVEN_RS14785 or SVEN_RS30945 or SVEN_RS09090 or SVEN_RS10985 or SVEN_RS02390 or SVEN_RS29170 or SVEN_RS26830 or SVEN_RS30320 or SVEN_RS07245 or SVEN_RS29625 or SVEN_RS24335 or SVEN_RS20315 or SVEN_RS04390 or SVEN_RS10985 or SVEN_RS02390 or SVEN_RS30320 | -
3HADi60: 3-hydroxyacyl-[acyl-carrier-protein] dehydratase (iso-C6:0) | (R)-3-Hydroxyisohexanoyl-[acyl-carrier protein] → trans-isohex-2-enoyl-[acyl-carrier protein] + H2O | cytoplasm | - | - | -
EARi60x: enoyl-[acyl-carrier-protein] reductase (NADH) (iso-C6:0) | NADH + trans-isohex-2-enoyl-[acyl-carrier protein] + H+ → NAD+ + Isohexanoyl-ACP (iso-C6:0ACP) | cytoplasm | - | SVEN_RS07100 or SVEN_RS30705 | -
3OASi80: 3-oxoacyl-[acyl-carrier-protein] synthase (iso-C8:0) | Malonyl-[acyl-carrier protein] + H+ + Isohexanoyl-ACP (iso-C6:0ACP) → 3-Oxoisooctanoyl-[acyl-carrier protein] + CO2 + acyl carrier protein | cytoplasm | - | SVEN_RS10855 or SVEN_RS30915 or SVEN_RS33660 or SVEN_RS30710 or SVEN_RS10855 or SVEN_RS33655 or SVEN_RS30915 or SVEN_RS29670 or SVEN_RS33660 or SVEN_RS29650 or SVEN_RS30710 | -
3OARi80: 3-oxoacyl-[acyl-carrier-protein] reductase (iso-C8:0) | H+ + NADPH + 3-Oxoisooctanoyl-[acyl-carrier protein] ⇌ (R)-3-Hydroxyisooctanoyl-[acyl-carrier protein] + NADP+ | cytoplasm | - | SVEN_RS05880 or SVEN_RS07770 or SVEN_RS07105 or SVEN_RS04390 or SVEN_RS30945 or SVEN_RS29680 or SVEN_RS08140 or SVEN_RS07770 or SVEN_RS08135 or SVEN_RS07105 or SVEN_RS09815 or SVEN_RS04390 or SVEN_RS14785 or SVEN_RS30945 or SVEN_RS09090 or SVEN_RS10985 or SVEN_RS02390 or SVEN_RS29170 or SVEN_RS26830 or SVEN_RS30320 or SVEN_RS07245 or SVEN_RS29625 or SVEN_RS24335 or SVEN_RS20315 or SVEN_RS04390 or SVEN_RS10985 or SVEN_RS02390 or SVEN_RS30320 | -
3HADi80: 3-hydroxyacyl-[acyl-carrier-protein] dehydratase (iso-C8:0) | (R)-3-Hydroxyisooctanoyl-[acyl-carrier protein] → trans-isooct-2-enoyl-[acyl-carrier protein] + H2O | cytoplasm | - | - | -
EARi80x: enoyl-[acyl-carrier-protein] reductase (NADH) (iso-C8:0) | NADH + trans-isooct-2-enoyl-[acyl-carrier protein] + H+ → NAD+ + Isooctanoyl-ACP (iso-C8:0ACP) | cytoplasm | - | SVEN_RS07100 or SVEN_RS30705 | -
3OASi100: 3-oxoacyl-[acyl-carrier-protein] synthase (iso-C10:0) | H+ + Malonyl-[acyl-carrier protein] + Isooctanoyl-ACP (iso-C8:0ACP) → 3-Oxoisodecanoyl-[acyl-carrier protein] + CO2 + acyl carrier protein | cytoplasm | - | SVEN_RS10855 or SVEN_RS30915 or SVEN_RS33660 or SVEN_RS30710 or SVEN_RS10855 or SVEN_RS33655 or SVEN_RS30915 or SVEN_RS29670 or SVEN_RS33660 or SVEN_RS29650 or SVEN_RS30710 | -
3OARi100: 3-oxoacyl-[acyl-carrier-protein] reductase (iso-C10:0) | H+ + 3-Oxoisodecanoyl-[acyl-carrier protein] + NADPH ⇌ NADP+ + (R)-3-Hydroxyisodecanoyl-[acyl-carrier protein] | cytoplasm | - | SVEN_RS05880 or SVEN_RS07770 or SVEN_RS07105 or SVEN_RS04390 or SVEN_RS30945 or SVEN_RS29680 or SVEN_RS08140 or SVEN_RS07770 or SVEN_RS08135 or SVEN_RS07105 or SVEN_RS09815 or SVEN_RS04390 or SVEN_RS14785 or SVEN_RS30945 or SVEN_RS09090 or SVEN_RS10985 or SVEN_RS02390 or SVEN_RS29170 or SVEN_RS26830 or SVEN_RS30320 or SVEN_RS07245 or SVEN_RS29625 or SVEN_RS24335 or SVEN_RS20315 or SVEN_RS04390 or SVEN_RS10985 or SVEN_RS02390 or SVEN_RS30320 | -
3HADi100: 3-hydroxyacyl-[acyl-carrier-protein] dehydratase (iso-C10:0) | (R)-3-Hydroxyisodecanoyl-[acyl-carrier protein] → trans-isodec-2-enoyl-[acyl-carrier protein] + H2O | cytoplasm | - | - | -
EARi100x: enoyl-[acyl-carrier-protein] reductase (NADH) (iso-C10:0) | H+ + NADH + trans-isodec-2-enoyl-[acyl-carrier protein] → NAD+ + Isodecanoyl-ACP (iso-C10:0ACP) | cytoplasm | - | SVEN_RS07100 or SVEN_RS30705 | -
3OASi120: 3-oxoacyl-[acyl-carrier-protein] synthase (iso-C12:0) | H+ + Isodecanoyl-ACP (iso-C10:0ACP) + Malonyl-[acyl-carrier protein] → 3-Oxoisododecanoyl-[acyl-carrier protein] + acyl carrier protein + CO2 | cytoplasm | - | SVEN_RS10855 or SVEN_RS30915 or SVEN_RS33660 or SVEN_RS30710 or SVEN_RS10855 or SVEN_RS33655 or SVEN_RS30915 or SVEN_RS29670 or SVEN_RS33660 or SVEN_RS29650 or SVEN_RS30710 | -
3OARi120: 3-oxoacyl-[acyl-carrier-protein] reductase (iso-C12:0) | H+ + 3-Oxoisododecanoyl-[acyl-carrier protein] + NADPH ⇌ (R)-3-Hydroxyisododecanoyl-[acyl-carrier protein] + NADP+ | cytoplasm | - | SVEN_RS05880 or SVEN_RS07770 or SVEN_RS07105 or SVEN_RS04390 or SVEN_RS30945 or SVEN_RS29680 or SVEN_RS08140 or SVEN_RS07770 or SVEN_RS08135 or SVEN_RS07105 or SVEN_RS09815 or SVEN_RS04390 or SVEN_RS14785 or SVEN_RS30945 or SVEN_RS09090 or SVEN_RS10985 or SVEN_RS02390 or SVEN_RS29170 or SVEN_RS26830 or SVEN_RS30320 or SVEN_RS07245 or SVEN_RS29625 or SVEN_RS24335 or SVEN_RS20315 or SVEN_RS04390 or SVEN_RS10985 or SVEN_RS02390 or SVEN_RS30320 | -
3HADi120: 3-hydroxyacyl-[acyl-carrier-protein] dehydratase (iso-C12:0) | (R)-3-Hydroxyisododecanoyl-[acyl-carrier protein] → H2O + trans-isododec-2-enoyl-[acyl-carrier protein] | cytoplasm | - | - | -